Path2Models BMID000000140637: genome-scale metabolic model of Flavobacterium johnsoniae (strain ATCC 17061 / DSM 2064 / UW101)
Generated automatically from KEGG and MetaCyc with the SuBliMinaL Toolbox for the Path2Models project (PMID 24180668). The file also holds 1855 placeholder transport steps without genes, one for each metabolite, which are not listed.

The model has 1846 reactions, 3649 metabolites and 1446 genes. Metabolites by compartment: intracellular 1808, extracellular 1808, biomass 33.
The model assigns no subsystems; reactions are grouped by the KEGG pathway of their KEGG reaction, so a group may be only a fragment of its pathway. Arrows are two-way because the pipeline did not curate directions.

Subsystems (reactions, genes):
- Reactions with no subsystem: 687, 524
- Purine metabolism: 84, 108
- Pyrimidine metabolism: 71, 72
- Fatty acid biosynthesis: 44, 20
- Arginine and proline metabolism: 43, 63
- Glycolysis / Gluconeogenesis: 41, 62
- Porphyrin and chlorophyll metabolism: 41, 43
- Amino sugar and nucleotide sugar metabolism: 39, 61
- Cysteine and methionine metabolism: 37, 48
- Pyruvate metabolism: 36, 58
- Phenylalanine, tyrosine and tryptophan biosynthesis: 31, 37
- Glycine, serine and threonine metabolism: 29, 54
- Alanine, aspartate and glutamate metabolism: 28, 53
- Fatty acid degradation: 27, 31
- Carbon fixation pathways in prokaryotes: 26, 58
- One carbon pool by folate: 26, 25
- Citrate cycle (TCA cycle): 25, 34
- Starch and sucrose metabolism: 25, 41
- Tryptophan metabolism: 25, 30
- Valine, leucine and isoleucine biosynthesis: 25, 23
- Folate biosynthesis: 25, 19
- Galactose metabolism: 23, 20
- Valine, leucine and isoleucine degradation: 23, 26
- Carotenoid biosynthesis: 23, 4
- Pentose phosphate pathway: 22, 38
- Aminoacyl-tRNA biosynthesis: 22, 44
- Methane metabolism: 21, 41
- Glyoxylate and dicarboxylate metabolism: 21, 40
- Fatty acid elongation: 20, 9
- Nitrogen metabolism: 20, 29
- Pantothenate and CoA biosynthesis: 20, 30
- Carbon fixation in photosynthetic organisms: 19, 34
- Pentose and glucuronate interconversions: 19, 28
- Terpenoid backbone biosynthesis: 19, 16
- Glycerophospholipid metabolism: 19, 20
- Butanoate metabolism: 18, 29
- Histidine metabolism: 18, 31
- Fructose and mannose metabolism: 17, 25
- Ubiquinone and other terpenoid-quinone biosynthesis: 17, 17
- Tyrosine metabolism: 17, 25
- Phenylalanine metabolism: 17, 32
- Nicotinate and nicotinamide metabolism: 17, 21
- Lysine biosynthesis: 16, 27
- Vitamin B6 metabolism: 15, 11
- Propanoate metabolism: 14, 29
- Peptidoglycan biosynthesis: 14, 21
- alpha-Linolenic acid metabolism: 14, 7
- Biotin metabolism: 14, 16
- Riboflavin metabolism: 13, 17
- Glutathione metabolism: 12, 13
- Sulfur metabolism: 12, 21
- Lipopolysaccharide biosynthesis: 12, 20
- Thiamine metabolism: 12, 16
- Biosynthesis of unsaturated fatty acids: 10, 12
- Lysine degradation: 10, 20
- Cyanoamino acid metabolism: 10, 20
- Selenocompound metabolism: 9, 19
- Benzoate degradation: 8, 17
- Chlorocyclohexane and chlorobenzene degradation: 7, 3
- D-Glutamine and D-glutamate metabolism: 6, 20
- Chloroalkane and chloroalkene degradation: 6, 5
- Sphingolipid metabolism: 6, 14
- Steroid degradation: 6, 1
- Ascorbate and aldarate metabolism: 5, 8
- Taurine and hypotaurine metabolism: 5, 14
- C5-Branched dibasic acid metabolism: 5, 10
- beta-Alanine metabolism: 5, 8
- Streptomycin biosynthesis: 5, 9
- Glycerolipid metabolism: 5, 12
- Ether lipid metabolism: 5, 2
- Aminobenzoate degradation: 5, 10
- Phenylpropanoid biosynthesis: 5, 10
- Inositol phosphate metabolism: 4, 5
- Synthesis and degradation of ketone bodies: 4, 6
- Geraniol degradation: 4, 3
- Polyketide sugar unit biosynthesis: 4, 8
- Arachidonic acid metabolism: 4, 4
- Nitrotoluene degradation: 4, 3
- Lipoic acid metabolism: 4, 2
- Xylene degradation: 4, 6
- Retinol metabolism: 4, 4
- Glycosaminoglycan degradation: 4, 7
- Glucosinolate biosynthesis: 3, 4
- Penicillin and cephalosporin biosynthesis: 3, 4
- Isoquinoline alkaloid biosynthesis: 3, 5
- Dioxin degradation: 3, 6
- Phosphonate and phosphinate metabolism: 3, 5
- Butirosin and neomycin biosynthesis: 3, 6
- Toluene degradation: 3, 4
- Styrene degradation: 2, 5
- Novobiocin biosynthesis: 2, 6
- Tropane, piperidine and pyridine alkaloid biosynthesis: 2, 5
- Fluorobenzoate degradation: 2, 1
- D-Alanine metabolism: 2, 9
- Linoleic acid metabolism: 2, 3
- Naphthalene degradation: 2, 1
- Limonene and pinene degradation: 2, 5
- Glycosphingolipid biosynthesis - ganglio series: 2, 4
- Steroid biosynthesis: 2, 1
- Sesquiterpenoid and triterpenoid biosynthesis: 2, 1
- Monoterpenoid biosynthesis: 2, 0
- Biosynthesis of siderophore group nonribosomal peptides: 1, 2
- Atrazine degradation: 1, 6
- Caprolactam degradation: 1, 2
- Benzoxazinoid biosynthesis: 1, 3
- Biosynthesis of vancomycin group antibiotics: 1, 2
- Tetracycline biosynthesis: 1, 4
- Aflatoxin biosynthesis: 1, 4
- Ethylbenzene degradation: 1, 3
- Zeatin biosynthesis: 1, 1
- N-Glycan biosynthesis: 1, 1
- Biosynthesis of ansamycins: 1, 2
- Biosynthesis of type II polyketide products: 1, 2

Biomass reaction BIOMASS_REACTION: glycine + L-tyrosine zwitterion + L-aspartate(1-) + L-lysinium(1+) + L-threonine zwitterion + L-isoleucine zwitterion + L-leucine zwitterion + L-valine zwitterion + L-argininium(1+) + L-asparagine zwitterion + glutamate(1-) + L-glutamine zwitterion + L-proline + L-histidine zwitterion + L-alanine zwitterion + L-serine + L-cysteine zwitterion + L-methionine zwitterion + L-phenylalanine + L-tryptophan zwitterion + AMP + GMP(3-) + CMP + UMP(2-) + dAMP + dGMP(2-) + dCMP(2-) + dTMP + glycogen + ATP => ADP + phosphate + biomass